Path2Models BMID000000140247: Penicillin and cephalosporin biosynthesis
Organism: Pseudomonas aeruginosa (strain UCBPP-PA14)
2 reactions and 6 genes.
The model assigns no subsystems; reactions are grouped by the KEGG pathway of their KEGG reaction, so a group may be only a fragment of its pathway. Arrows are two-way because the pipeline did not curate directions.

1. Penicillin amidohydrolase (MNXR56509_i), EC 3.5.1.11
   H2O + penicillin <=> 6-aminopenicillanic acid zwitterion + fatty acid anion  (intracellular)
   Genes: PA14_03980 or PA14_40040 or MetaCyc_GI5K_2743_MONOMER or MetaCyc_GI5K_4128_MONOMER

2. Penicillin hydrolase (MNXR60099_i), EC 3.5.2.6
   H2O + penicillin <=> penicilloic acid  (intracellular)
   Genes: PA14_10790 or PA14_72760

Genes: PA14_03980, PA14_40040, MetaCyc_GI5K_2743_MONOMER, MetaCyc_GI5K_4128_MONOMER, PA14_10790, PA14_72760